Pathway: Degradation of aromatic compounds - Laceyella sacchari
KEGG pathway lfb01220
Organism: Laceyella sacchari (Prokaryotes > Bacteria > Bacilli > Laceyella)
Genes are placed on KEGG's reference pathway by orthology. The organism may not use every step.
Class: Pathway map

## Reactions
Phenol => 4-Hydroxybenzoate. 4-Hydroxybenzoate <=> Phenol + CO2 (R01238, EC 4.1.1.61). Catalysed by flavin prenyltransferase: C1X05_07485.
1-Hydroxymethylnaphthalene => 1-Naphthaldehyde. 1-Hydroxymethylnaphthalene + NAD+ <=> 1-Naphthaldehyde + NADH + H+ (R06917, EC 1.1.1.1). Catalysed by alcohol dehydrogenase, propanol-preferring: C1X05_09200.
(2-Naphthyl)methanol => 2-Naphthaldehyde. (2-Naphthyl)methanol + NAD+ <=> 2-Naphthaldehyde + NADH + H+ (R06927, EC 1.1.1.1). Catalysed by alcohol dehydrogenase, propanol-preferring: C1X05_09200.
